One subsystem of KBase model GCF_000008185.1, a genome-scale metabolic model of Treponema denticola ATCC 35405: 8 reactions and 1 gene.
The model file names no subsystems; reactions are grouped by the subsystem or pathway that their identifiers have in BiGG, VMH, KEGG or MetaCyc, so a group may be only a fragment of its pathway.

- NAD + 2-methyl-3-hydroxy-butyryl-CoA <=> NADH + H+ + 2-Methylacetoacetyl-CoA in the cytosol. (2S,3S)-3-hydroxy-2-methylbutanoyl-CoA:NAD+ oxidoreductase (EC 1.1.1.178, 1.1.1.35), encoded by TDE_RS02955. KEGG R04203.
- L-Glutamate + 3MOP => 2-Oxoglutarate + L-Isoleucine in the cytosol. L-Isoleucine:2-oxoglutarate aminotransferase (EC 2.6.1.42), no gene assigned. KEGG R02199.
- NADH + NH3 + H+ + 3-Methyl-2-oxobutanoate => H2O + NAD + L-Valine in the cytosol. L-Valine:NAD+ oxidoreductase(deaminating) (EC 1.4.1.-, 1.4.1.23, 1.4.1.9), no gene assigned. KEGG R01434.
- HMG-CoA => H2O + 3-Methylglutaconyl-CoA in the cytosol. (S)-3-Hydroxy-3-methylglutaryl-CoA hydro-lyase (trans-3-methylglutaconyl-CoA-forming) (EC 4.2.1.18), no gene assigned. KEGG R02085.
- ADP + Phosphate + H+ + 3-Methylglutaconyl-CoA => ATP + H2CO3 + Dimethylacryloyl-CoA in the cytosol. 3-Methylcrotonoyl-CoA:carbon-dioxide ligase (ADP-forming) (EC 6.4.1.4), no gene assigned. KEGG R04138.
- 2-methyl-3-hydroxy-butyryl-CoA => H2O + Tiglyl-CoA in the cytosol. (2S,3S)-3-Hydroxy-2-methylbutanoyl-CoA hydro-liase (EC 4.2.1.17), no gene assigned. KEGG R04204.
- Acetyl-CoA + Propionyl-CoA => CoA + 2-Methylacetoacetyl-CoA in the cytosol. acetyl-CoA:propanoyl-CoA 2-C-acetyltransferase (EC 2.3.1.16, 2.3.1.9), no gene assigned. KEGG R00927.
- NADH + NH3 + H+ + 4MOP => H2O + NAD + L-Leucine in the cytosol. L-leucine:NAD+ oxidoreductase(deaminating) (EC 1.4.1.9), no gene assigned. KEGG R01088.

Subsystem: Valine, leucine and isoleucine degradation